One subsystem of Model Exported from COBRA Toolbox (emilpaulitz/PCM), a genome-scale metabolic model of an organism or community that the file does not name: 16 reactions and 8 genes.

1. 5-O-(1-Carboxyvinyl)-3-phosphoshikimate phosphate-lyase (chorismate-forming), EC 4.2.3.5
   5-Enolpyruvyl-shikimate-3-phosphate -> Orthophosphate + Chorismate  (chloroplast)
   Genes: ATJea_1G44770

2. Phosphoenolpyruvate:D-erythrose-4-phosphate C-(1-carboxyvinyl)transferase (phosphate hydrolysing, 2-carboxy-2-oxoethyl-forming), EC 2.5.1.54
   H2O, water + Phosphoenolpyruvate + Erythrose 4-phosphate -> Orthophosphate + 3-Deoxy-D-arabino-heptulosonate-7-phosphate  (chloroplast)
   Genes: ATJea_1G30800

3. Phosphoenolpyruvate:D-erythrose-4-phosphate C-(1-carboxyvinyl)transferase (phosphate hydrolysing, 2-carboxy-2-oxoethyl-forming) (reversible), EC 2.5.1.54
   Orthophosphate + 3-Deoxy-D-arabino-heptulosonate-7-phosphate -> H2O, water + Phosphoenolpyruvate + Erythrose 4-phosphate  (chloroplast)
   Genes: ATJea_1G30800

4. Phosphoenolpyruvate:D-erythrose-4-phosphate C-(1-carboxyvinyl)transferase (phosphate hydrolysing, 2-carboxy-2-oxoethyl-forming), EC 2.5.1.54
   H2O, water + Phosphoenolpyruvate + Erythrose 4-phosphate -> Orthophosphate + 3-Deoxy-D-arabino-heptulosonate-7-phosphate  (chloroplast)
   Genes: ATJea_4G40430

5. Phosphoenolpyruvate:D-erythrose-4-phosphate C-(1-carboxyvinyl)transferase (phosphate hydrolysing, 2-carboxy-2-oxoethyl-forming) (reversible), EC 2.5.1.54
   Orthophosphate + 3-Deoxy-D-arabino-heptulosonate-7-phosphate -> H2O, water + Phosphoenolpyruvate + Erythrose 4-phosphate  (chloroplast)
   Genes: ATJea_4G40430

6. Phosphoenolpyruvate:D-erythrose-4-phosphate C-(1-carboxyvinyl)transferase (phosphate hydrolysing, 2-carboxy-2-oxoethyl-forming), EC 2.5.1.54
   H2O, water + Phosphoenolpyruvate + Erythrose 4-phosphate -> Orthophosphate + 3-Deoxy-D-arabino-heptulosonate-7-phosphate  (chloroplast)
   Genes: ATJea_4G46880

7. Phosphoenolpyruvate:D-erythrose-4-phosphate C-(1-carboxyvinyl)transferase (phosphate hydrolysing, 2-carboxy-2-oxoethyl-forming) (reversible), EC 2.5.1.54
   Orthophosphate + 3-Deoxy-D-arabino-heptulosonate-7-phosphate -> H2O, water + Phosphoenolpyruvate + Erythrose 4-phosphate  (chloroplast)
   Genes: ATJea_4G46880

8. 3-dehydroquinate hydro-lyase (reversible), EC 4.2.1.10
   H2O, water + 3-Dehydroshikimate -> 3-Dehydroquinate  (chloroplast)
   Genes: ATJea_3G15580

9. 3-dehydroquinate hydro-lyase, EC 4.2.1.10
   3-Dehydroquinate -> H2O, water + 3-Dehydroshikimate  (chloroplast)
   Genes: ATJea_3G15580

10. shikimate:NADP+ 3-oxidoreductase, EC 1.1.1.25, 1.1.1.282
   NADPH + H+, proton + 3-Dehydroshikimate -> NADP+ + Shikimate  (chloroplast)
   Genes: ATJea_3G15580

11. SA kinase, EC 2.7.1.71
   Adenosine 5-triphosphate + Shikimate -> Adenosine 5-diphosphate + H+, proton + Shikimate 3-phosphate  (chloroplast)
   KEGG R02412

12. phosphoenolpyruvate:3-phosphoshikimate 5-O-(1-carboxyvinyl)-transferase, EC 2.5.1.19
   Phosphoenolpyruvate + Shikimate 3-phosphate -> Orthophosphate + 5-Enolpyruvyl-shikimate-3-phosphate  (chloroplast)
   Genes: ATJea_1G44780

13. phosphoenolpyruvate:3-phosphoshikimate 5-O-(1-carboxyvinyl)-transferase (reversible), EC 2.5.1.19
   Orthophosphate + 5-Enolpyruvyl-shikimate-3-phosphate -> Phosphoenolpyruvate + Shikimate 3-phosphate  (chloroplast)
   Genes: ATJea_1G44780

14. phosphoenolpyruvate:3-phosphoshikimate 5-O-(1-carboxyvinyl)-transferase, EC 2.5.1.19
   Phosphoenolpyruvate + Shikimate 3-phosphate -> Orthophosphate + 5-Enolpyruvyl-shikimate-3-phosphate  (chloroplast)
   Genes: ATJea_2G44310

15. phosphoenolpyruvate:3-phosphoshikimate 5-O-(1-carboxyvinyl)-transferase (reversible), EC 2.5.1.19
   Orthophosphate + 5-Enolpyruvyl-shikimate-3-phosphate -> Phosphoenolpyruvate + Shikimate 3-phosphate  (chloroplast)
   Genes: ATJea_2G44310

16. 2-Dehydro-3-deoxy-D-arabino-heptonate 7-phosphate phosphate-lyase (cyclyzing), EC 4.2.3.4
   3-Deoxy-D-arabino-heptulosonate-7-phosphate -> Orthophosphate + 3-Dehydroquinate  (chloroplast)
   Genes: ATJea_5G64890

Genes: ATJea_1G44770, ATJea_1G30800, ATJea_4G40430, ATJea_4G46880, ATJea_3G15580, ATJea_5G64890, ATJea_1G44780, ATJea_2G44310

Subsystem: Shikimate Pathway